Transport, ABC system in an organism or community that the file does not name
Subsystem of bigg_universe (cdanielmachado/carveme), a genome-scale metabolic model of an organism or community that the file does not name. It holds 53 reactions.
The model file names no subsystems; reactions are grouped by the subsystem or pathway that their identifiers have in BiGG, VMH, KEGG or MetaCyc, so a group may be only a fragment of its pathway.

1. 1 3 diaminopromane transport via ABC system  periplasm (13DAMPPabcpp)
   1 3 Diaminopropane [periplasm] + ATP [cytosol] + H2O [cytosol] <-> 1 3 Diaminopropane [cytosol] + ADP [cytosol] + H+ [cytosol] + Phosphate [cytosol]

2. Cadaverine transport via ABC system  periplasm (15DAPabcpp)
   1,5-Diaminopentane [periplasm] + ATP [cytosol] + H2O [cytosol] <-> 1,5-Diaminopentane [cytosol] + ADP [cytosol] + H+ [cytosol] + Phosphate [cytosol]

3. GABA transport via ABC system  periplasm (4ABUTabcpp)
   4-Aminobutanoate [periplasm] + ATP [cytosol] + H2O [cytosol] <-> 4-Aminobutanoate [cytosol] + ADP [cytosol] + H+ [cytosol] + Phosphate [cytosol]

4. Cis 4 Hydroxy D proline transport via ABC system (4HPRODCabcpp)
   Cis 4 Hydroxy D proline [periplasm] + ATP [cytosol] + H2O [cytosol] <-> Cis 4 Hydroxy D proline [cytosol] + ADP [cytosol] + H+ [cytosol] + Phosphate [cytosol]

5. Trans 4 Hydroxy D proline transport via ABC system (4HPROLTabcpp)
   Trans 4 Hydroxy L proline [periplasm] + ATP [cytosol] + H2O [cytosol] <-> Trans 4 Hydroxy L proline [cytosol] + ADP [cytosol] + H+ [cytosol] + Phosphate [cytosol]

6. D amino valeric acid transport via ABC system  periplasm (5APTNabcpp)
   5-Aminopentanoate [periplasm] + ATP [cytosol] + H2O [cytosol] <-> 5-Aminopentanoate [cytosol] + ADP [cytosol] + H+ [cytosol] + Phosphate [cytosol]

7. L oxoproline transport via ABC system (5OXPROabcpp)
   5-Oxoproline [periplasm] + ATP [cytosol] + H2O [cytosol] <-> 5-Oxoproline [cytosol] + ADP [cytosol] + H+ [cytosol] + Phosphate [cytosol]

8. Agmatine transport via ABC system  periplasm (AGMabcpp)
   Agmatine [periplasm] + ATP [cytosol] + H2O [cytosol] <-> ADP [cytosol] + Agmatine [cytosol] + H+ [cytosol] + Phosphate [cytosol]

9. L Alaninylglutamate  LalaLglu  transport via ABC system  periplasm (ALAGLUabcpp)
   L-alanine-L-glutamate [periplasm] + ATP [cytosol] + H2O [cytosol] <-> L-alanine-L-glutamate [cytosol] + ADP [cytosol] + H+ [cytosol] + Phosphate [cytosol]

10. L Alaninylhistidine  Ala His  transport via ABC system  periplasm (ALAHISabcpp)
   L alaninylhistidine [periplasm] + ATP [cytosol] + H2O [cytosol] <-> ADP [cytosol] + L alaninylhistidine [cytosol] + H+ [cytosol] + Phosphate [cytosol]

11. L Alaninylleucine  Ala Leu  transport via ABC system  periplasm (ALALEUabcpp)
   L alaninylleucine [periplasm] + ATP [cytosol] + H2O [cytosol] <-> ADP [cytosol] + L alaninylleucine [cytosol] + H+ [cytosol] + Phosphate [cytosol]

12. L Alaninylthreonine  Ala thr  transport via ABC system  periplasm (ALATHRabcpp)
   L alaninylthreonine [periplasm] + ATP [cytosol] + H2O [cytosol] <-> ADP [cytosol] + L alaninylthreonine [cytosol] + H+ [cytosol] + Phosphate [cytosol]

13. L Alaninyltryptophan  Ala Trp  transport via ABC system  periplasm (ALATRPabcpp)
   L alaninyltryptophan [periplasm] + ATP [cytosol] + H2O [cytosol] <-> ADP [cytosol] + L alaninyltryptophan [cytosol] + H+ [cytosol] + Phosphate [cytosol]

14. Beta alanyl L alanine transport via ABC system  periplasm (BALAALAabcpp)
   ATP [cytosol] + Beta alanylL alanine [periplasm] + H2O [cytosol] <-> ADP [cytosol] + Beta alanylL alanine [cytosol] + H+ [cytosol] + Phosphate [cytosol]

15. Beta alanyl beta alanine transport via ABC system  periplasm (BALABALAabcpp)
   ATP [cytosol] + Beta alanyl beta alanine [periplasm] + H2O [cytosol] <-> ADP [cytosol] + Beta alanyl beta alanine [cytosol] + H+ [cytosol] + Phosphate [cytosol]

16. Beta alanyl L glycine transport via ABC system  periplasm (BALAGLYabcpp)
   ATP [cytosol] + Beta alanylL glycine [periplasm] + H2O [cytosol] <-> ADP [cytosol] + Beta alanylL glycine [cytosol] + H+ [cytosol] + Phosphate [cytosol]

17. Beta alanyl L leucine transport via ABC system  periplasm (BALALEUabcpp)
   ATP [cytosol] + Beta alanylL leucine [periplasm] + H2O [cytosol] <-> ADP [cytosol] + Beta alanylL leucine [cytosol] + H+ [cytosol] + Phosphate [cytosol]

18. Beta alanyl L alanine transport via ABC system  periplasm (BLAMDabcpp)
   ATP [cytosol] + Beta Alaninamide [periplasm] + H2O [cytosol] <-> ADP [cytosol] + Beta Alaninamide [cytosol] + H+ [cytosol] + Phosphate [cytosol]

19. Carnosine transport via ABC system  periplasm (CARNabcpp)
   ATP [cytosol] + L-Carnosine [periplasm] + H2O [cytosol] <-> ADP [cytosol] + L-Carnosine [cytosol] + H+ [cytosol] + Phosphate [cytosol]

20. Choline sulfate ABC transporter (CHOLSabc)
   ATP [cytosol] + Choline sulfate [periplasm] + H2O [cytosol] <-> ADP [cytosol] + Choline sulfate [cytosol] + H+ [cytosol] + Phosphate [cytosol]

21. D arginine transport via ABC system  periplasm (DARGabcpp)
   D-Arginine [periplasm] + ATP [cytosol] + H2O [cytosol] <-> ADP [cytosol] + D-Arginine [cytosol] + H+ [cytosol] + Phosphate [cytosol]

22. D asparagine transport via ABC system  periplasm (DASNabcpp)
   D Asparagine [periplasm] + ATP [cytosol] + H2O [cytosol] <-> ADP [cytosol] + D Asparagine [cytosol] + H+ [cytosol] + Phosphate [cytosol]

23. 1 4 Diguanidinobutane transport via ABC system  periplasm (DGUDBUTNabcpp)
   ATP [cytosol] + 1 4 Diguanidinobutane [periplasm] + H2O [cytosol] <-> ADP [cytosol] + 1 4 Diguanidinobutane [cytosol] + H+ [cytosol] + Phosphate [cytosol]

24. D leucine transport via ABC system  periplasm (DLEUabcpp)
   ATP [cytosol] + H2O [cytosol] + D Leucine [periplasm] <-> ADP [cytosol] + H+ [cytosol] + D Leucine [cytosol] + Phosphate [cytosol]

25. D lysine transport via ABC system  periplasm (DLYSabcpp)
   ATP [cytosol] + H2O [cytosol] + D-Lysine [periplasm] <-> ADP [cytosol] + H+ [cytosol] + D-Lysine [cytosol] + Phosphate [cytosol]

26. Glycine betaine transport via ABC system  periplasm (DMGLYBabcpp)
   ATP [cytosol] + N,N-Dimethylglycine [periplasm] + H2O [cytosol] <-> ADP [cytosol] + N,N-Dimethylglycine [cytosol] + H+ [cytosol] + Phosphate [cytosol]

27. Dimethyl sulfone transport via ABC system  periplasm (DMSO2abcpp)
   ATP [cytosol] + Dimethyl sulfone [periplasm] + H2O [cytosol] <-> ADP [cytosol] + Dimethyl sulfone [cytosol] + H+ [cytosol] + Phosphate [cytosol]

28. D Ornithine transport via ABC system  periplasm (DORNabcpp)
   ATP [cytosol] + H2O [cytosol] + D-Ornithine [periplasm] <-> ADP [cytosol] + H+ [cytosol] + D-Ornithine [cytosol] + Phosphate [cytosol]

29. D proline transport via ABC system  periplasm (DPROabcpp)
   ATP [cytosol] + H2O [cytosol] + D-Proline [periplasm] <-> ADP [cytosol] + H+ [cytosol] + Phosphate [cytosol] + D-Proline [cytosol]

30. D valine transport via ABC system  periplasm (DVALabcpp)
   ATP [cytosol] + H2O [cytosol] + D Valine [periplasm] <-> ADP [cytosol] + H+ [cytosol] + Phosphate [cytosol] + D Valine [cytosol]

31. L ectoine transport via ABC system  periplasm (ECTOabcpp)
   ATP [cytosol] + L Ectoine [periplasm] + H2O [cytosol] <-> ADP [cytosol] + L Ectoine [cytosol] + H+ [cytosol] + Phosphate [cytosol]

32. L Glycinylglutamine  Gly Gln  transport via ABC system  periplasm (GLYGLNabcpp)
   ATP [cytosol] + L glycinylglutamine [periplasm] + H2O [cytosol] <-> ADP [cytosol] + L glycinylglutamine [cytosol] + H+ [cytosol] + Phosphate [cytosol]

33. L Glycinylglutamate  Gly Glu  transport via ABC system  periplasm (GLYGLUabcpp)
   ATP [cytosol] + L glycinylglutamate [periplasm] + H2O [cytosol] <-> ADP [cytosol] + L glycinylglutamate [cytosol] + H+ [cytosol] + Phosphate [cytosol]

34. L Glycinilglycine  Gly Gly  transport via ABC system  periplasm (GLYGLYabcpp)
   ATP [cytosol] + Glycylglycine [periplasm] + H2O [cytosol] <-> ADP [cytosol] + Glycylglycine [cytosol] + H+ [cytosol] + Phosphate [cytosol]

35. L Glycinylmethionine  Gly Met  transport via ABC system  periplasm (GLYMETabcpp)
   ATP [cytosol] + L Glycinylmethionine [periplasm] + H2O [cytosol] <-> ADP [cytosol] + L Glycinylmethionine [cytosol] + H+ [cytosol] + Phosphate [cytosol]

36. L Glycinilphenylalanin  Gly Phe  transport via ABC system  periplasm (GLYPHEabcpp)
   ATP [cytosol] + Glycylphenylalanine [periplasm] + H2O [cytosol] <-> ADP [cytosol] + Glycylphenylalanine [cytosol] + H+ [cytosol] + Phosphate [cytosol]

37. L Glycinylserine  Gly Ser  transport via ABC system  periplasm (GLYSERabcpp)
   ATP [cytosol] + L glycinylserine [periplasm] + H2O [cytosol] <-> ADP [cytosol] + L glycinylserine [cytosol] + H+ [cytosol] + Phosphate [cytosol]

38. Guanidinoacetate transport via ABC system  periplasm (GUDACabcpp)
   ATP [cytosol] + Guanidinoacetate [periplasm] + H2O [cytosol] <-> ADP [cytosol] + Guanidinoacetate [cytosol] + H+ [cytosol] + Phosphate [cytosol]

39. Guanidinovaleric acid transport via ABC system  periplasm (GUDPTNabcpp)
   ATP [cytosol] + Delta Guanidinovaleric acid [periplasm] + H2O [cytosol] <-> ADP [cytosol] + Delta Guanidinovaleric acid [cytosol] + H+ [cytosol] + Phosphate [cytosol]

40. L hcys L transport via ABC system  periplasm (HCYStabcpp)
   ATP [cytosol] + H2O [cytosol] + L-Homocysteine [periplasm] <-> ADP [cytosol] + H+ [cytosol] + L-Homocysteine [cytosol] + Phosphate [cytosol]

41. L Histidinylglycine  His Gly  transport via ABC system  periplasm (HISGLYabcpp)
   ATP [cytosol] + H2O [cytosol] + L histidinylglycine [periplasm] <-> ADP [cytosol] + H+ [cytosol] + L histidinylglycine [cytosol] + Phosphate [cytosol]

42. L Histidinylhistidine  His His  transport via ABC system  periplasm (HISHISabcpp)
   ATP [cytosol] + H2O [cytosol] + L histidinylhistidine [periplasm] <-> ADP [cytosol] + H+ [cytosol] + L histidinylhistidine [cytosol] + Phosphate [cytosol]

43. L leucylleucine  leuleu  transport via ABC system  periplasm (LEULEUabcpp)
   ATP [cytosol] + H2O [cytosol] + Leucylleucine [periplasm] <-> ADP [cytosol] + H+ [cytosol] + Leucylleucine [cytosol] + Phosphate [cytosol]

44. Mannose transport via ABC transporter (MANabcpp)
   ATP [cytosol] + H2O [cytosol] + D-Mannose [periplasm] <-> ADP [cytosol] + H+ [cytosol] + D-Mannose [cytosol] + Phosphate [cytosol]

45. Carbamoylputrescine transport via ABC system  periplasm (NCBMPTSabcpp)
   N-Carbamoylputrescine [periplasm] + ATP [cytosol] + H2O [cytosol] <-> N-Carbamoylputrescine [cytosol] + ADP [cytosol] + H+ [cytosol] + Phosphate [cytosol]

46. Oxo arginine transport via ABC system  periplasm (OARGabcpp)
   2-Oxoarginine [periplasm] + ATP [cytosol] + H2O [cytosol] <-> 2-Oxoarginine [cytosol] + ADP [cytosol] + H+ [cytosol] + Phosphate [cytosol]

47. Phenylacetaldehyde transport via ABC system  periplasm (PACALtabcpp)
   ATP [cytosol] + H2O [cytosol] + Phenylacetaldehyde [periplasm] <-> ADP [cytosol] + H+ [cytosol] + Phenylacetaldehyde [cytosol] + Phosphate [cytosol]

48. Phenylethylethanol abc transporter (PEAL2tabc)
   ATP [cytosol] + H2O [cytosol] + Phenylethyl alcohol [periplasm] <-> ADP [cytosol] + H+ [cytosol] + Phenylethyl alcohol [cytosol] + Phosphate [cytosol]

49. Phenyl ethylamine transport via ABC system  periplasm (PEAtabcpp)
   ATP [cytosol] + H2O [cytosol] + Phenethylamine [periplasm] <-> ADP [cytosol] + H+ [cytosol] + Phenethylamine [cytosol] + Phosphate [cytosol]

50. Phosphate transport via ABC system  uptake  periplasm (PPIuabcpp)
   ATP [cytosol] + H2O [cytosol] + Diphosphate [periplasm] <-> ADP [cytosol] + H+ [cytosol] + Phosphate [cytosol] + Diphosphate [cytosol]

51. Siroheme transport via ABC system  periplasm to cytosol (SHEME2abcpp)
   ATP [cytosol] + H2O [cytosol] + Siroheme [periplasm] <-> ADP [cytosol] + H+ [cytosol] + Phosphate [cytosol] + Siroheme [cytosol]

52. Urea transport via ABC system (periplasm) (UREAabcpp)
   ATP [cytosol] + H2O [cytosol] + Urea [periplasm] <-> ADP [cytosol] + H+ [cytosol] + Phosphate [cytosol] + Urea [cytosol]

53. Pentanesulfonate transport via ABC system  periplasm (pentso3abcpp)
   ATP [cytosol] + H2O [cytosol] + Pentanesulfonate [periplasm] <-> ADP [cytosol] + H+ [cytosol] + Pentanesulfonate [cytosol] + Phosphate [cytosol]